CoA synthesis in Mycobacterium abscessus 4S 0303
Subsystem of AGORA2 Mycobacterium abscessus 4S 0303, a genome-scale metabolic model of Mycobacterium abscessus 4S 0303, version 2.01. It holds 11 reactions and 10 genes.
Reactions are grouped by the subsystem they have in other AGORA2 strains.

1. acyl-carrier protein synthase (ACPS1), EC 2.7.8.7
   apoprotein + CoA -> acyl carrier protein + H+ + adenosine 3,5-bismonophosphate(4-)  (cytoplasm)
   Genes: HJ81_RS14375

2. 3-methyl-2-oxobutanoate hydroxymethyltransferase (MOHMT), EC 2.1.2.11
   3-methyl-2-oxobutanoate + H2O + 5,10-Methylenetetrahydrofolate -> 2-Dehydropantoate + 5,6,7,8-Tetrahydrofolate  (cytoplasm)
   Genes: 1001722.3.2083.peg

3. 2-dehydropantoate 2-reductase (DPR), EC 1.1.1.169
   2-Dehydropantoate + H+ + NADPH -> NADP+ + (R)-Pantoate  (cytoplasm)
   Genes: 1001722.3.2606.peg

4. pantothenate synthase (PANTS), EC 6.3.2.1
   beta-alanine + ATP + (R)-Pantoate -> AMP + H+ + (R)-Pantothenate + Diphosphate  (cytoplasm)
   Genes: 1001722.3.648.peg

5. Pantothenate Kinase (PNTK), EC 2.7.1.33
   ATP + (R)-Pantothenate -> D-4-Phosphopantothenate + ADP + H+  (cytoplasm)
   Genes: 1001722.3.1505_7.peg or 1001722.3.650_9.peg

6. Phosphopantothenate-Cysteine Ligase (PPNCL3), EC 6.3.2.-, 6.3.2.5
   D-4-Phosphopantothenate + ATP + L-cysteine -> N-((R)-4-Phosphopantothenoyl)-L-cysteine + AMP + H+ + Diphosphate  (cytoplasm)
   Genes: HJ81_RS10825

7. Phosphopantothenoylcysteine Decarboxylase (PPCDC), EC 4.1.1.36
   N-((R)-4-Phosphopantothenoyl)-L-cysteine + H+ -> CO2 + Pantetheine 4-phosphate  (cytoplasm)
   Genes: 1001722.3.2519.peg

8. Phosphopantetheine Adenylyltransferase (Ec 2.7.7.3) (PTPAT)
   ATP + H+ + Pantetheine 4-phosphate -> Dephospho-CoA + Diphosphate  (cytoplasm)
   Genes: 1001722.3.2971_15.peg

9. Dephospho Coenzyme A Kinase (DPCOAK), EC 2.7.1.24
   ATP + Dephospho-CoA -> ADP + CoA + H+  (cytoplasm)
   Genes: 1001722.3.136_12.peg

10. ATP:Pantothenate 4-Phosphotransferase (r0578), EC 2.7.1.33
   ATP + pantetheine <-> ADP + H+ + Pantetheine 4-phosphate  (cytoplasm)
   Genes: 1001722.3.1505_7.peg or 1001722.3.650_9.peg

11. (R)-4-Phosphopantothenate:L-Cysteine Ligase Ec:6.3.2.5 (r0671)
   D-4-Phosphopantothenate + CTP + L-cysteine -> N-((R)-4-Phosphopantothenoyl)-L-cysteine + CMP + H+ + Diphosphate  (cytoplasm)
   Genes: 1001722.3.2519.peg

Genes: HJ81_RS14375, 1001722.3.136_12.peg, 1001722.3.2606.peg, 1001722.3.2083.peg, 1001722.3.648.peg, 1001722.3.1505_7.peg, 1001722.3.650_9.peg, 1001722.3.2519.peg, HJ81_RS10825, 1001722.3.2971_15.peg